Biosynthesis of unsaturated fatty acids in Metallosphaera sedula (strain ATCC 51363 / DSM 5348)
Subsystem of Path2Models BMID000000141490, a genome-scale metabolic model of Metallosphaera sedula (strain ATCC 51363 / DSM 5348). It holds 3 reactions and 8 genes.
The model assigns no subsystems; reactions are grouped by the KEGG pathway of their KEGG reaction, so a group may be only a fragment of its pathway. Arrows are two-way because the pipeline did not curate directions.

reaction | equation | compartment | EC | gene rule | PMID
MNXR192_i: R07763 | H(+) + 3-Oxostearoyl-[acp] + NADPH <=> 3-Hydroxyoctadecanoyl-[acp] + NADP(+) | intracellular | 1.1.1.100 | MSED_RS01785 [Msed_0345] or MSED_RS04015 [Msed_0788] or fabG [Msed_1007] or MSED_RS06210 [Msed_1223] or MSED_RS08975 [Msed_1761] or MSED_RS10605 [Msed_2072] | -
MNXR60504_i: R07759 | H(+) + 3-oxooctadecanoyl-CoA(4-) + NADPH <=> 3-hydroxyoctadecanoyl-CoA(4-) + NADP(+) | intracellular | 1.1.1.-, 1.1.1.211, 1.1.1.330 | MSED_RS01785 [Msed_0345] or MSED_RS04015 [Msed_0788] or fabG [Msed_1007] or MSED_RS06210 [Msed_1223] or MSED_RS08975 [Msed_1761] or MSED_RS10605 [Msed_2072] | -
MNXR1988_i: Palmitoyl-CoA hydrolase | H2O + palmitoyl-CoA <=> H(+) + palmitate + CoA | intracellular | 3.1.2.2, 3.1.2.22 | MSED_RS05140 [Msed_1015] or MSED_RS08210 [Msed_1615] | -